One subsystem of Path2Models BMID000000141426, a genome-scale metabolic model of Shewanella denitrificans (strain OS217 / ATCC BAA-1090 / DSM 15013): 25 reactions and 17 genes.
The model assigns no subsystems; reactions are grouped by the KEGG pathway of their KEGG reaction, so a group may be only a fragment of its pathway. Arrows are two-way because the pipeline did not curate directions.

- CoA + 3-oxohexanoyl-CoA <-> acetyl-CoA(4-) + butanoyl-CoA in the intracellular. butanoyl-CoA:acetyl-CoA C-butanoyltransferase (EC 2.3.1.155, 2.3.1.16, 2.3.1.9), encoded by Sden_1943 or Sden_0014 or Sden_1529.
- CoA + 3-oxooctanoyl-CoA <-> acetyl-CoA(4-) + hexanoyl-CoA in the intracellular. Hexanoyl-CoA:acetyl-CoA C-acyltransferase (EC 2.3.1.155, 2.3.1.16, 2.3.1.9), encoded by Sden_0014 or Sden_1529.
- CoA + 3-oxodecanoyl-CoA <-> acetyl-CoA(4-) + octanoyl-CoA(4-) in the intracellular. Octanoyl-CoA:acetyl-CoA C-acyltransferase (EC 2.3.1.155, 2.3.1.16, 2.3.1.9), encoded by Sden_0014 or Sden_1529.
- CoA + 3-oxolauroyl-CoA <-> acetyl-CoA(4-) + decanoyl-CoA in the intracellular. Decanoyl-CoA:acetyl-CoA C-acyltransferase (EC 2.3.1.155, 2.3.1.16, 2.3.1.9), encoded by Sden_0014 or Sden_1529.
- CoA + 3-oxotetradecanoyl-CoA <-> acetyl-CoA(4-) + lauroyl-CoA(4-) in the intracellular. Lauroyl-CoA:acetyl-CoA C-acyltransferase (EC 2.3.1.155, 2.3.1.16, 2.3.1.9), encoded by Sden_0014 or Sden_1529.
- CoA + 3-oxopalmitoyl-CoA(4-) <-> acetyl-CoA(4-) + myristoyl-CoA(4-) in the intracellular. myristoyl-CoA:acetylCoA C-myristoyltransferase (EC 2.3.1.155, 2.3.1.16, 2.3.1.9), encoded by Sden_0014 or Sden_1529.
- H(+) + NADPH + trans-tetradec-2-enoyl-CoA <-> myristoyl-CoA(4-) + NADP(+) in the intracellular. trans-Tetradec-2-enoyl-CoA reductase (EC 1.3.1.38, 1.3.1.8), encoded by Sden_1764.
- H(+) + (E)-hexadec-2-enoyl-CoA + NADPH <-> NADP(+) + palmitoyl-CoA in the intracellular. hexadecanoyl-CoA:NADP+ trans-2-oxidoreductase (EC 1.3.1.38, 1.3.1.8), encoded by Sden_1764.
- H(+) + NADPH + trans-dodec-2-enoyl-CoA(4-) <-> lauroyl-CoA(4-) + NADP(+) in the intracellular. trans-Dodec-2-enoyl-CoA reductase (EC 1.3.1.38, 1.3.1.8), encoded by Sden_1764.
- H(+) + trans-dec-2-enoyl-CoA + NADPH <-> decanoyl-CoA + NADP(+) in the intracellular. trans-Dec-2-enoyl-CoA reductase (EC 1.3.1.38, 1.3.1.8), encoded by Sden_1764.
- H(+) + NADPH + trans-oct-2-enoyl-CoA <-> octanoyl-CoA(4-) + NADP(+) in the intracellular. trans-Oct-2-enoyl-CoA reductase (EC 1.3.1.38, 1.3.1.8), encoded by Sden_1764.
- H(+) + NADPH + trans-hex-2-enoyl-CoA <-> NADP(+) + hexanoyl-CoA in the intracellular. trans-Hex-2-enoyl-CoA reductase (EC 1.3.1.38, 1.3.1.8), encoded by Sden_1764.
- H2O + palmitoyl-CoA <-> H(+) + palmitate + CoA in the intracellular. Palmitoyl-CoA hydrolase (EC 3.1.2.2, 3.1.2.22), encoded by Sden_1670 or Sden_2368 or Sden_0072 or Sden_1625 or Sden_2934 or MetaCyc_GHKQ_1730_MONOMER.
- H(+) + NADH(2-) + 3-oxohexanoyl-CoA <-> (S)-3-hydroxyhexanoyl-CoA + NAD(+) in the intracellular. (S)-hydroxyhexanoyl-CoA:NAD+ oxidoreductase (EC 1.1.1.211, 1.1.1.35), encoded by Sden_0015 or Sden_1530.
- H2O + trans-hex-2-enoyl-CoA <-> (S)-3-hydroxyhexanoyl-CoA in the intracellular. (S)-Hydroxyhexanoyl-CoA hydro-lyase (EC 4.2.1.-, 4.2.1.17, 4.2.1.74), encoded by Sden_0015 or Sden_1530.
- H(+) + NADH(2-) + 3-oxooctanoyl-CoA <-> (S)-3-hydroxyoctanoyl-CoA + NAD(+) in the intracellular. (S)-hydroxyoctanoyl-CoA:NAD+ oxidoreductase (EC 1.1.1.211, 1.1.1.35), encoded by Sden_0015 or Sden_1530.
- H2O + trans-oct-2-enoyl-CoA <-> (S)-3-hydroxyoctanoyl-CoA in the intracellular. (S)-Hydroxyoctanoyl-CoA hydro-lyase (EC 4.2.1.17, 4.2.1.74), encoded by Sden_0015 or Sden_1530.
- H(+) + NADH(2-) + 3-oxodecanoyl-CoA <-> (S)-3-hydroxydecanoyl-CoA + NAD(+) in the intracellular. (S)-hydroxydecanoyl-CoA:NAD+ oxidoreductase (EC 1.1.1.211, 1.1.1.35), encoded by Sden_0015 or Sden_1530.
- H2O + trans-dec-2-enoyl-CoA <-> (S)-3-hydroxydecanoyl-CoA in the intracellular. (S)-Hydroxydecanoyl-CoA hydro-lyase (EC 4.2.1.17, 4.2.1.74), encoded by Sden_0015 or Sden_1530 or MetaCyc_GHKQ_2012_MONOMER or MetaCyc_GHKQ_2323_MONOMER or MetaCyc_GHKQ_3342_MONOMER or MetaCyc_GHKQ_556_MONOMER or MetaCyc_GHKQ_2013_MONOMER.
- H(+) + NADH(2-) + 3-oxolauroyl-CoA <-> (S)-3-hydroxylauroyl-CoA + NAD(+) in the intracellular. (S)-3-hydroxydodecanoyl-CoA:NAD+ oxidoreductase (EC 1.1.1.211, 1.1.1.35), encoded by Sden_0015 or Sden_1530.
- H2O + trans-dodec-2-enoyl-CoA(4-) <-> (S)-3-hydroxylauroyl-CoA in the intracellular. (S)-3-Hydroxydodecanoyl-CoA hydro-lyase (EC 4.2.1.17, 4.2.1.74), encoded by Sden_0015 or Sden_1530.
- H(+) + NADH(2-) + 3-oxotetradecanoyl-CoA <-> (S)-3-hydroxytetradecanoyl-CoA + NAD(+) in the intracellular. (S)-3-Hydroxytetradecanoyl-CoA:NAD+ oxidoreductase (EC 1.1.1.211, 1.1.1.35), encoded by Sden_0015 or Sden_1530.
- H2O + trans-tetradec-2-enoyl-CoA <-> (S)-3-hydroxytetradecanoyl-CoA in the intracellular. (S)-3-Hydroxytetradecanoyl-CoA hydro-lyase (EC 4.2.1.17, 4.2.1.74), encoded by Sden_0015 or Sden_1530.
- H(+) + NADH(2-) + 3-oxopalmitoyl-CoA(4-) <-> NAD(+) + (S)-3-hydroxypalmitoyl-CoA in the intracellular. (S)-3-Hydroxyhexadecanoyl-CoA:NAD+ oxidoreductase (EC 1.1.1.211, 1.1.1.35), encoded by Sden_0015 or Sden_1530.
- H2O + (E)-hexadec-2-enoyl-CoA <-> (S)-3-hydroxypalmitoyl-CoA in the intracellular. (S)-3-Hydroxyhexadecanoyl-CoA hydro-lyase (EC 4.2.1.17, 4.2.1.74), encoded by Sden_0015 or Sden_1530.

Genes: Sden_1943, Sden_0014, Sden_1529, Sden_0015, Sden_1530, MetaCyc_GHKQ_2012_MONOMER, MetaCyc_GHKQ_2323_MONOMER, MetaCyc_GHKQ_3342_MONOMER, MetaCyc_GHKQ_556_MONOMER, MetaCyc_GHKQ_2013_MONOMER, Sden_1670, Sden_2368, Sden_0072, Sden_1625, Sden_2934, MetaCyc_GHKQ_1730_MONOMER, Sden_1764

Subsystem: Fatty acid elongation